SRR9220222.asm1 (Gibbons-Lab/2021_microbiome_course_data): genome-scale metabolic model of an organism or community that the file does not name
File SRR9220222.asm1.xml.gz in the GitHub repository Gibbons-Lab/2021_microbiome_course_data.
Description: This model was built with CarveMe version 1.5.1

The model has 3910 reactions, 2154 metabolites and 1589 genes. Metabolites by compartment: cytosol 1242, periplasm 466, extracellular space 446.
The model file names no subsystems; reactions are grouped by the subsystem or pathway that their identifiers have in BiGG, VMH, KEGG or MetaCyc, so a group may be only a fragment of its pathway.

Subsystems (reactions, genes):
- Exchange and demand reactions: 442, 0
- Transport, Inner Membrane: 404, 332
- Transport, Outer Membrane Porin: 282, 12
- Transport: 221, 260
- Alternate Carbon Metabolism: 208, 243
- Glycerophospholipid metabolism: 161, 29
- Cofactor and Prosthetic Group Biosynthesis: 159, 182
- Nucleotide Salvage Pathway: 150, 117
- Fatty Acid Metabolism: 141, 16
- Inorganic Ion Transport and Metabolism: 105, 117
- Transport, Outer Membrane: 86, 27
- PHAs Metabolism: 73, 3
- Transport, extracellular: 64, 78
- Oxidative Phosphorylation: 60, 118
- Arginine and proline metabolism: 58, 53
- Membrane Lipid Metabolism: 57, 23
- Reactions with no subsystem: 54, 49
- Cell Envelope Biosynthesis: 53, 40
- Nucleotide Metabolism: 47, 18
- Amino Acid Metabolism: 44, 20
- Murein Recycling: 38, 47
- Glycolysis / Gluconeogenesis: 32, 63
- Methionine Metabolism: 32, 30
- Purine and Pyrimidine Biosynthesis: 31, 35
- Nitrogen metabolism: 26, 31
- Tyrosine, Tryptophan, and Phenylalanine Metabolism: 24, 37
- Valine, leucine, and isoleucine metabolism: 23, 32
- Transport, ABC system: 23, 28
- Cofactor and Prosthetic Group Metabolism: 22, 28
- Alternate Carbon and Nitrogen source, Amines and Polyamines Metabolism: 21, 14
- Cysteine Metabolism: 20, 40
- Pyruvate metabolism: 20, 46
- Citric Acid Cycle: 19, 40
- Amino acids and related molecules: 18, 18
- Transport, solvent extrusion: 18, 10
- Threonine and Lysine Metabolism: 18, 31
- Glycine and Serine Metabolism: 17, 30
- Folate Metabolism: 17, 21
- Murein Biosynthesis: 16, 20
- Carbohydrates and related molecules: 16, 13
- Pentose phosphate pathway: 15, 28
- Alternate Carbon and Nitrogen source, Dipeptide Metabolism: 14, 2
- Starch and sucrose metabolism: 14, 14
- Butanoate metabolism: 14, 20
- ATP-driven transport: 13, 17
- Histidine metabolism: 13, 14
- Valine, leucine and isoleucine degradation: 12, 17
- Energy Production and Conversion: 11, 9
- Purine metabolism: 11, 9
- Lysine metabolism: 11, 11
- Xenobiotic tolerance: 11, 4
- Aromatic Compounds Degradation, Toluene Pathway: 10, 1
- Carbohydrate Metabolism: 10, 8
- Alanine and Aspartate Metabolism: 10, 20
- Alternate Carbon and Nitrogen source, D Amino acids Metabolism: 9, 2
- 4 hydroxyphenylacetate catabolism: 9, 6
- Glutamate metabolism: 9, 20
- Fructose and mannose metabolism: 8, 15
- Methylglyoxal Metabolism: 8, 16
- Lipid Metabolism: 8, 7
- Phenylalanine, tyrosine and tryptophan biosynthesis: 8, 9
- Aromatic Compound degradation: 8, 7
- Pyrimidine metabolism: 8, 7
- Phosphate and sulfur: 8, 3
- Anaplerotic Reactions: 8, 11
- Metabolite Repair: 8, 2
- Central Metabolism: 7, 12
- Lipids: 7, 12
- Fatty Acid Degradation: 7, 10
- Vitamins and Cofactor Biosynthesis: 7, 6
- Nucleotides: 7, 7
- Glycine, serine and threonine metabolism: 7, 15
- Secondary transporters: 7, 10
- Energy Metabolism: 7, 15
- Fatty acid activation: 7, 6
- Iron uptake and metabolism: 7, 9
- Glyoxylate Metabolism: 6, 12
- Propanoate metabolism: 6, 4
- Heavy Metal Tolerance: 6, 3
- Terpenoid backbone biosynthesis: 6, 4
- NAD Metabolism: 6, 7
- Polyprenyl Metabolism: 6, 4
- Nucleotides and nucleic acids: 5, 5
- Redox Metabolism: 5, 9
- PEP-dependent transporter: 5, 15
- Membrane bioenergetics: 5, 16
- Glyoxylate and dicarboxylate metabolism: 5, 11
- Folate biosynthesis: 5, 5
- Glycolysis: 4, 3
- Aromatic Acid Breakdown: 4, 7
- Lysine biosynthesis: 4, 2
- Selenoamino acid metabolism: 4, 6
- TCA cycle: 4, 7
- Sulfur metabolism: 4, 5
- Galactose metabolism: 4, 3
- Fatty acid synthesis: 4, 7
- Xylan Metabolism: 4, 1
- penicillin breakdown: 3, 4
- Riboflavin metabolism: 3, 7
- Phosphonate and phosphinate metabolism: 3, 1
- Purine metabolism (De novo): 3, 4
- Glycerolipid metabolism: 3, 10
- Vitamin B12 and protoheme metabolism: 3, 2
- Nicotinate and nicotinamide metabolism: 3, 2
- Cell Envelope Biosynthesis, Cellulose Metabolism: 3, 5
- Lysine degradation: 3, 4
- One carbon pool by folate: 3, 5
- Oxidoreduction of electron transfer metabolites: 3, 5
- Alternate Carbon source: 3, 4
- Glutathione metabolism: 3, 4
- Respiratory chain: 3, 11
- Inorganic polyphosphates metabolism: 3, 2
- Channel-type facilitator: 3, 10
- Cell Wall/Membrane/Envelope Metabolism: 3, 3
- Pantothenate and CoA biosynthesis: 2, 2
- Ubiquinone and other terpenoid-quinone biosynthesis: 2, 2
- Thiamine metabolism: 2, 2
- Coenzymes and prosthetic groups: 2, 2
- Stickland Reaction: 2, 2
- beta-Alanine metabolism: 2, 2
- Alternate Carbon and Nitrogen source, Ectoine Metabolism: 2, 2
- ROS Detoxification: 2, 4
- Glycerolipid Synthesis: 2, 2
- Other Amino Acid Metabolism: 2, 2
- Sulfite metabolism: 2, 4
- Putative Transporters: 2, 2
- Glucan Metabolism: 2, 1
- Tyrosine metabolism: 2, 2
- Transport of unknown mechanism: 2, 1
- Mannitol Metabolism: 2, 1
- Nitrite metabolism: 2, 2
- Biomass and maintenance functions: 2, 2
- Tryptophan metabolism: 2, 5
- Gluconeogenesis: 2, 4
- Phenylalanine metabolism: 2, 1
- Aminosugar metabolism: 2, 4
- Alternate Carbon: 1, 1
- Alanine, aspartate and glutamate metabolism: 1, 2
- Aromatic Compounds Degradation, B Ketoadipate pathway: 1, 2
- Benzoate degradation: 1, 2
- Urea cycle and metabolism of amino groups: 1, 1
- Cofactor and Prosthetic Group Biosynthesis, Thiamine Metabolism: 1, 0
- PHB byosynthesis: 1, 1
- Aminosugars metabolism: 1, 1
- Amino acid metabolism: Valine, Leucine and Isoleucine biosynthesis: 1, 3
- Alternate Carbon, Butanediol Metabolism: 1, 2
- Vitamins & Cofactor Biosynthesis: 1, 0
- IMP Biosynthesis: 1, 2
- Ubiquinone Biosynthesis: 1, 1
- Cofactor and Prosthetic Group Biosynthesis, Pantothenate and CoA Biosynthesis: 1, 1
- Urea cycle/amino group metabolism: 1, 1
- ARG transport: 1, 1
- Other function: 1, 1
- Carbon metabolism: 1, 2
- UTP/CTP de novo Synthesis: 1, 1
- Alternate Carbon, Ascorbate and Aldarate Metabolism: 1, 1
- Pyrimidine catabolism: 1, 2
- Methionine Salvage: 1, 0
- Methane metabolism: 1, 11
- Photosynthesis: 1, 2
- Cholesterol metabolism: 1, 3
- Calvin cycle/Pentose phosphate pathway: 1, 1
- Hydrogen production: 1, 2
- Phenylacetyl-CoA pathway: 1, 1
- Teichoic acid biosynthesis: 1, 1
- Citrate cycle (TCA cycle): 1, 1
- Fatty acid elongation: 1, 8
- Laminarine Metabolism: 1, 1
- Cofactor and Prosthetic Group Biosynthesis, Terpenoid backbone biosynthesis: 1, 1
- Inositol phosphate metabolism: 1, 1
- 1 2 Propanediol Catabolism: 1, 3
- Inositol Metabolism: 1, 2
- Cofactor biosynthesis: Folate biosynthesis: 1, 1
- Other: 1, 0
- NO3 transport: 1, 2
- Porphyrin and chlorophyll metabolism: 1, 1
- Aromatic Compounds Degradation, Phenylacetyl CoA Catabolom: 1, 0
- Pyruvate metabolism/TCA Reactions: 1, 1
- Glyoxylate Biosynthesis: 1, 0
- Aromatic Compounds Degradation, Homogentisate pathway: 1, 0
- Phosphonate and phosphate metabolism: 1, 2
- CoA Biosynthesis: 1, 1
- Amino acid metabolism: Proline and Arginine metabolism: 1, 0
- Translation: 1, 2
- Vitamin B6 metabolism: 1, 2
- Raffinose Metabolism: 1, 0
- siderophore biosynthesis: 1, 1
- superoxide radicals degradation: 1, 1
- FUM transport: 1, 1
- Sulfur Cysteine and methionine metabolism: 1, 1
- UREA CYCLE: 1, 1

Biomass reaction Biomass reaction: 0.000223 10-Formyltetrahydrofolate + 0.513689 L-Alanine + 0.000223 S-Adenosyl-L-methionine + 0.295792 L-Arginine + 0.241055 L-Asparagine + 0.241055 L-Aspartate + 54.1248 ATP + 0.005205 Calcium + 0.005205 Chloride + 0.000576 Coenzyme A + 0.0001 Co2+ + 0.133508 CTP + 0.000709 Copper + 0.09158 L-Cysteine + 0.026166 DATP + 0.027017 DCTP + 0.027017 DGTP + 0.026166 DTTP + 0.000223 Flavin adenine dinucleotide oxidized + 0.006715 Fe2+ + 0.007808 Iron (Fe3+) + 0.26316 L-Glutamine + 0.26316 L-Glutamate + 0.612638 Glycine + 0.215096 GTP + 48.6015 H2O + 0.094738 L-Histidine + 0.290529 L-Isoleucine + 0.195193 Potassium + 0.450531 L-Leucine + 0.343161 L-Lysine + 0.153686 L-Methionine + 0.008675 Magnesium + 0.000223 5,10-Methylenetetrahydrofolate + 0.000691 Manganese + 0.0001 Menaquinol 8 + 0.001831 Nicotinamide adenine dinucleotide + 0.000447 Nicotinamide adenine dinucleotide phosphate + 0.185265 L-Phenylalanine + 0.221055 L-Proline + 0.000223 Pyridoxal 5'-phosphate + 0.000223 Riboflavin C17H20N4O6 + 0.215792 L-Serine + 0.004338 Sulfate + 0.000223 5,6,7,8-Tetrahydrofolate + 0.000223 Thiamine diphosphate + 0.253687 L-Threonine + 0.056843 L-Tryptophan + 0.137896 L-Tyrosine + 0.1 Undecaprenyl-diphospho-N-acetylmuramoyl-(N-acetylglucosamine)-L-ala-D-glu-meso-2,6-diaminopimeloyl-D-ala-D-ala + 0.144104 UTP + 0.423162 L-Valine + 0.000341 Zinc => 53.95 ADP + 53.95 H+ + 53.9457 Phosphate + 0.773903 Diphosphate